One subsystem of AGORA2 Porphyromonas gingivalis ATCC 33277, a genome-scale metabolic model of Porphyromonas gingivalis ATCC 33277, version 2.01: 9 reactions and 8 genes.
Reactions are grouped by the subsystem they have in other AGORA2 strains.

reaction | equation | compartment | EC | gene rule | PMID
S-Adenosyl-L-methionine:zymosterol C-methyltransferase | S-Adenosyl-L-methionine + zymosterol <=> S-Adenosyl-L-homocysteine + Fecosterol + proton | cytoplasm | - | CF001_RS20650 or PGN_RS09785 | -
S-Adenosyl-L-methionine: Cycloartenol Methyltransferase | S-Adenosyl-L-methionine + Cycloartenol <=> 24-Methylenecycloartanol + S-Adenosyl-L-homocysteine + proton | cytoplasm | - | PGN_RS09785 or CF001_RS20650 | -
S-adenosyl-L-methionine:16-methoxy-2,3-dihydro-3-hydroxytabersonine N-methyltransferase | 16-Methoxy-2,3-dihydro-3-hydroxytabersonine + S-Adenosyl-L-methionine <=> S-Adenosyl-L-homocysteine + Deacetoxyvindoline + proton | cytoplasm | - | CF001_RS13230 or panB | -
Gamma-Coniceine reductase | gamma-Coniceine + Nicotinamide adenine dinucleotide phosphate - reduced <=> Coniine + Nicotinamide adenine dinucleotide phosphate | cytoplasm | - | pruA | -
(R)-mandelate:NAD+ 2-oxidoreductase | Nicotinamide adenine dinucleotide + (R)-Mandelate <=> Benzoylformate + proton + Nicotinamide adenine dinucleotide - reduced | cytoplasm | - | CF001_RS13145 or PGN_RS02945 | -
(R)-(+)-Citronellal:NAD+ Oxidoreductase | Water + Nicotinamide adenine dinucleotide + (R)-(+)-Citronellal <=> Citronellate + 2 proton + Nicotinamide adenine dinucleotide - reduced | cytoplasm | - | CF001_RS13145 or PGN_RS02945 | -
(S)-(-)-Citronellal:NAD+ Oxidoreductase | Water + Nicotinamide adenine dinucleotide + (S)-3,7-Dimethyloct-6-enal <=> Citronellate + 2 proton + Nicotinamide adenine dinucleotide - reduced | cytoplasm | - | PGN_RS02945 or CF001_RS13145 | -
violaxanthin-neoxanthin isomerase (epoxide-opening) | Violaxanthin <=> Neoxanthin | cytoplasm | - | CF001_RS11260 | -
violaxanthin-neoxanthin isomerase (epoxide-opening) | 9-cis-Neoxanthin <=> 9-cis-Violaxanthin | cytoplasm | - | CF001_RS11260 | -

Subsystem: Flavonoid, isoflavonoid, and polyphenol metabolism